Fatty acid elongation in Muricauda ruestringensis (strain DSM 13258 / LMG 19739 / B1)
Subsystem of Path2Models BMID000000140577, a genome-scale metabolic model of Muricauda ruestringensis (strain DSM 13258 / LMG 19739 / B1). It holds 20 reactions and 8 genes.
The model assigns no subsystems; reactions are grouped by the KEGG pathway of their KEGG reaction, so a group may be only a fragment of its pathway. Arrows are two-way because the pipeline did not curate directions.

- CoA + 3-oxohexanoyl-CoA ⇌ acetyl-CoA(4-) + butanoyl-CoA in the intracellular. butanoyl-CoA:acetyl-CoA C-butanoyltransferase (EC 2.3.1.155, 2.3.1.16, 2.3.1.9), encoded by Murru_2454 or Murru_0101.
- CoA + 3-oxooctanoyl-CoA ⇌ acetyl-CoA(4-) + hexanoyl-CoA in the intracellular. Hexanoyl-CoA:acetyl-CoA C-acyltransferase (EC 2.3.1.155, 2.3.1.16, 2.3.1.9), encoded by Murru_0101.
- CoA + 3-oxodecanoyl-CoA ⇌ acetyl-CoA(4-) + octanoyl-CoA(4-) in the intracellular. Octanoyl-CoA:acetyl-CoA C-acyltransferase (EC 2.3.1.155, 2.3.1.16, 2.3.1.9), encoded by Murru_0101.
- CoA + 3-oxolauroyl-CoA ⇌ acetyl-CoA(4-) + decanoyl-CoA in the intracellular. Decanoyl-CoA:acetyl-CoA C-acyltransferase (EC 2.3.1.155, 2.3.1.16, 2.3.1.9), encoded by Murru_0101.
- CoA + 3-oxotetradecanoyl-CoA ⇌ acetyl-CoA(4-) + lauroyl-CoA(4-) in the intracellular. Lauroyl-CoA:acetyl-CoA C-acyltransferase (EC 2.3.1.155, 2.3.1.16, 2.3.1.9), encoded by Murru_0101.
- CoA + 3-oxopalmitoyl-CoA(4-) ⇌ acetyl-CoA(4-) + myristoyl-CoA(4-) in the intracellular. myristoyl-CoA:acetylCoA C-myristoyltransferase (EC 2.3.1.155, 2.3.1.16, 2.3.1.9), encoded by Murru_0101.
- H(+) + NADPH + trans-tetradec-2-enoyl-CoA ⇌ myristoyl-CoA(4-) + NADP(+) in the intracellular. trans-Tetradec-2-enoyl-CoA reductase (EC 1.3.1.38, 1.3.1.8), encoded by Murru_1859.
- H(+) + (E)-hexadec-2-enoyl-CoA + NADPH ⇌ NADP(+) + palmitoyl-CoA in the intracellular. hexadecanoyl-CoA:NADP+ trans-2-oxidoreductase (EC 1.3.1.38, 1.3.1.8), encoded by Murru_1859.
- H(+) + NADPH + trans-dodec-2-enoyl-CoA(4-) ⇌ lauroyl-CoA(4-) + NADP(+) in the intracellular. trans-Dodec-2-enoyl-CoA reductase (EC 1.3.1.38, 1.3.1.8), encoded by Murru_1859.
- H(+) + trans-dec-2-enoyl-CoA + NADPH ⇌ decanoyl-CoA + NADP(+) in the intracellular. trans-Dec-2-enoyl-CoA reductase (EC 1.3.1.38, 1.3.1.8), encoded by Murru_1859.
- H(+) + NADPH + trans-oct-2-enoyl-CoA ⇌ octanoyl-CoA(4-) + NADP(+) in the intracellular. trans-Oct-2-enoyl-CoA reductase (EC 1.3.1.38, 1.3.1.8), encoded by Murru_1859.
- H(+) + NADPH + trans-hex-2-enoyl-CoA ⇌ NADP(+) + hexanoyl-CoA in the intracellular. trans-Hex-2-enoyl-CoA reductase (EC 1.3.1.38, 1.3.1.8), encoded by Murru_1859.
- H2O + palmitoyl-CoA ⇌ H(+) + palmitate + CoA in the intracellular. Palmitoyl-CoA hydrolase (EC 3.1.2.2, 3.1.2.22), encoded by Murru_2832 or Murru_0096.
- H(+) + NADH(2-) + 3-oxohexanoyl-CoA ⇌ (S)-3-hydroxyhexanoyl-CoA + NAD(+) in the intracellular. (S)-hydroxyhexanoyl-CoA:NAD+ oxidoreductase (EC 1.1.1.211, 1.1.1.35), encoded by Murru_0099.
- H(+) + NADH(2-) + 3-oxooctanoyl-CoA ⇌ (S)-3-hydroxyoctanoyl-CoA + NAD(+) in the intracellular. (S)-hydroxyoctanoyl-CoA:NAD+ oxidoreductase (EC 1.1.1.211, 1.1.1.35), encoded by Murru_0099.
- H(+) + NADH(2-) + 3-oxodecanoyl-CoA ⇌ (S)-3-hydroxydecanoyl-CoA + NAD(+) in the intracellular. (S)-hydroxydecanoyl-CoA:NAD+ oxidoreductase (EC 1.1.1.211, 1.1.1.35), encoded by Murru_0099.
- H2O + trans-dec-2-enoyl-CoA ⇌ (S)-3-hydroxydecanoyl-CoA in the intracellular. (S)-Hydroxydecanoyl-CoA hydro-lyase (EC 4.2.1.17, 4.2.1.74), encoded by MetaCyc_GI6V_1241_MONOMER or MetaCyc_GI6V_1458_MONOMER.
- H(+) + NADH(2-) + 3-oxolauroyl-CoA ⇌ (S)-3-hydroxylauroyl-CoA + NAD(+) in the intracellular. (S)-3-hydroxydodecanoyl-CoA:NAD+ oxidoreductase (EC 1.1.1.211, 1.1.1.35), encoded by Murru_0099.
- H(+) + NADH(2-) + 3-oxotetradecanoyl-CoA ⇌ (S)-3-hydroxytetradecanoyl-CoA + NAD(+) in the intracellular. (S)-3-Hydroxytetradecanoyl-CoA:NAD+ oxidoreductase (EC 1.1.1.211, 1.1.1.35), encoded by Murru_0099.
- H(+) + NADH(2-) + 3-oxopalmitoyl-CoA(4-) ⇌ NAD(+) + (S)-3-hydroxypalmitoyl-CoA in the intracellular. (S)-3-Hydroxyhexadecanoyl-CoA:NAD+ oxidoreductase (EC 1.1.1.211, 1.1.1.35), encoded by Murru_0099.

Genes: Murru_2454, Murru_0101, Murru_0099, Murru_2832, Murru_0096, Murru_1859, MetaCyc_GI6V_1241_MONOMER, MetaCyc_GI6V_1458_MONOMER